Lactobacillus_plantarum (mifne/co-cultivation-metabolic-atlas): Wall teichoic acid biosynthesis
Organism: Lactiplantibacillus plantarum WCFS1
6 reactions and 15 genes.

1. CTP:D-ribitol-5-phosphate cytidylyltransferase
   CTP + H+ + D-Ribitol 5-phosphate → CDPribitol + Diphosphate  (cytoplasm)
   Genes: COBRAProtein210

2. CDP-ribitol phosphoribitoltransferase (25 units with ribitol-P)
   25 CDPribitol + Undecaprenyl-diphospho-N-acetylglucosamine-N-acetylmannosamine-glycerolphosphate → 25 CMP + 25 H+ + undecaprenyl-teichoic acid with ribitol  (cytoplasm)
   Genes: (COBRAProtein213 and COBRAProtein211 and COBRAProtein212) or (COBRAProtein214 and COBRAProtein211 and COBRAProtein212) or (COBRAProtein215 and COBRAProtein211 and COBRAProtein212)

3. teichoic acid peptidoglycan ligase
   undecaprenyl-teichoic acid with ribitol → teichoic acid containing ribitol-P + Undecaprenyl phosphate  (cytoplasm)

4. D-Alanine ribitol teichoic acid ligase
   teichoic acid containing ribitol-P + 25 D-Alanine + 25 ATP → ribitol teichoic acid (n=25) with D-Ala substitutions + 25 ADP + 25 Phosphate  (cytoplasm)
   Genes: (COBRAProtein242 and COBRAProtein241 and COBRAProtein240 and COBRAProtein239) or (COBRAProtein242 and COBRAProtein241 and COBRAProtein238 and COBRAProtein239)

5. Glucose ribitol teichoic acid ligase
   teichoic acid containing ribitol-P + 25 UDPglucose → ribitol teichoic acid (n=25) with glucose substitutions + 25 H+ + 25 UDP  (cytoplasm)
   Genes: COBRAProtein412 or COBRAProtein413 or COBRAProtein414

6. ribitol-5-phosphate 2-dehydrogenase (NADP)
   Nicotinamide adenine dinucleotide phosphate + D-Ribitol 5-phosphate ⇌ H+ + Nicotinamide adenine dinucleotide phosphate - reduced + D-Ribulose 5-phosphate  (cytoplasm)
   Genes: COBRAProtein707